One subsystem of BU_carveme_hom (zimmmermann-kogadeeva-group/GEMsembler), a genome-scale metabolic model of an organism or community that the file does not name: 10 reactions and 4 genes.
The model file names no subsystems; reactions are grouped by the subsystem or pathway that their identifiers have in BiGG, VMH, KEGG or MetaCyc, so a group may be only a fragment of its pathway.

1. L-arginine transport via ABC system, EC 3.6.3.21
   L-Arginine [extracellular space] + ATP [cytosol] + H2O [cytosol] => ADP [cytosol] + L-Arginine [cytosol] + H+ [cytosol] + Phosphate [cytosol]
   Genes: WP_005827934.1 or WP_005829539.1

2. L-asparagine transport via ABC system
   L-Asparagine [extracellular space] + ATP [cytosol] + H2O [cytosol] => ADP [cytosol] + L-Asparagine [cytosol] + H+ [cytosol] + Phosphate [cytosol]
   Genes: WP_005827934.1 or WP_005829539.1

3. Glycine transport via ABC system
   ATP [cytosol] + Glycine [extracellular space] + H2O [cytosol] => ADP [cytosol] + Glycine [cytosol] + H+ [cytosol] + Phosphate [cytosol]
   Genes: WP_005827934.1 or WP_005829539.1

4. L-lysine transport via ABC system, EC 3.6.3.21
   ATP [cytosol] + H2O [cytosol] + L-Lysine [extracellular space] => ADP [cytosol] + H+ [cytosol] + L-Lysine [cytosol] + Phosphate [cytosol]
   Genes: WP_005827934.1 or WP_005829539.1

5. NAabc
   ATP [cytosol] + H2O [cytosol] + Sodium [extracellular space] => ADP [cytosol] + H+ [cytosol] + Sodium [cytosol] + Phosphate [cytosol]
   Genes: WP_005830534.1 or WP_005837247.1

6. PHEabc
   ATP [cytosol] + H2O [cytosol] + L-Phenylalanine [extracellular space] => ADP [cytosol] + H+ [cytosol] + L-Phenylalanine [cytosol] + Phosphate [cytosol]
   Genes: WP_005827934.1 or WP_005829539.1

7. L-serine transport via ABC system
   ATP [cytosol] + H2O [cytosol] + L-Serine [extracellular space] => ADP [cytosol] + H+ [cytosol] + Phosphate [cytosol] + L-Serine [cytosol]
   Genes: WP_005827934.1 or WP_005829539.1

8. L-threonine transport via ABC system
   ATP [cytosol] + H2O [cytosol] + L-Threonine [extracellular space] => ADP [cytosol] + H+ [cytosol] + Phosphate [cytosol] + L-Threonine [cytosol]
   Genes: WP_005827934.1 or WP_005829539.1

9. TRPabc
   ATP [cytosol] + H2O [cytosol] + L-Tryptophan [extracellular space] => ADP [cytosol] + H+ [cytosol] + Phosphate [cytosol] + L-Tryptophan [cytosol]
   Genes: WP_005827934.1 or WP_005829539.1

10. TYRabc
   ATP [cytosol] + H2O [cytosol] + L-Tyrosine [extracellular space] => ADP [cytosol] + H+ [cytosol] + Phosphate [cytosol] + L-Tyrosine [cytosol]
   Genes: WP_005827934.1 or WP_005829539.1

Genes: WP_005827934.1, WP_005829539.1, WP_005830534.1, WP_005837247.1

Subsystem: ATP-driven transport